Metabolic pathways - Vibrio diabolicus (part 7 of 9)
KEGG pathway vdb01100
Organism: Vibrio diabolicus (Prokaryotes > Bacteria > other Gammaproteobacteria > Vibrio)
Derived from the reference map by orthology, which does not show that the pathway is active here.

## Further reactions
* (S)-3-Hydroxyisobutyrate <=> (S)-Methylmalonate semialdehyde. (S)-3-Hydroxyisobutyrate + NAD+ <=> (S)-Methylmalonate semialdehyde + NADH + H+ (R05066, EC 1.1.1.31). Catalysed by 3-hydroxyisobutyrate dehydrogenase: mmsB (AL552_00065), AL552_01435, mmsB (AL552_06020).
* (S)-Methylmalonate semialdehyde <=> Propanoyl-CoA. (S)-Methylmalonate semialdehyde + CoA + NAD+ <=> Propanoyl-CoA + CO2 + NADH + H+ (R00935, EC 1.2.1.27). Catalysed by malonate-semialdehyde dehydrogenase (acetylating) / methylmalonate-semialdehyde dehydrogenase: mmsA.
* (S)-Methylmalonate semialdehyde <=> Methylmalonate. (S)-Methylmalonate semialdehyde + NAD+ + H2O <=> Methylmalonate + NADH + H+ (R03869, EC 1.2.1.3). Catalysed by aldehyde dehydrogenase (NAD+): AL552_01520.
* (9Z,12Z,15Z)-Octadecatrienoic acid <=> Phosphatidylcholine. Phosphatidylcholine + H2O <=> 1-Acyl-sn-glycero-3-phosphocholine + (9Z,12Z,15Z)-Octadecatrienoic acid (R07859, EC 3.1.1.4). Catalysed by phospholipase A1/A2: AL552_06650.
* (9Z,12Z,15Z)-Octadecatrienoic acid <=> Phosphatidylcholine. Phosphatidylcholine + H2O <=> 2-Acyl-sn-glycero-3-phosphocholine + (9Z,12Z,15Z)-Octadecatrienoic acid (R07860, EC 3.1.1.32). Catalysed by phospholipase A1/A2: AL552_06650.
* D-Phenylalanine <=> Phenylpyruvate. D-Phenylalanine + H2O + Quinone <=> Phenylpyruvate + Ammonia + Hydroquinone (R01374, EC 1.4.5.1). Catalysed by D-amino-acid dehydrogenase: AL552_11460.
* Phenylpyruvate <=> 2-Hydroxyphenylacetate. Phenylpyruvate + Oxygen <=> 2-Hydroxyphenylacetate + CO2 (R01372, EC 1.13.11.27). Catalysed by 4-hydroxyphenylpyruvate dioxygenase: hppD.
* L-Phenylalanine <=> N-Acetyl-L-phenylalanine. Acetyl-CoA + L-Phenylalanine <=> CoA + N-Acetyl-L-phenylalanine (R00693, EC 2.3.1.53). Catalysed by L-phenylalanine/L-methionine N-acetyltransferase: AL552_04420.
* L-Phenylalanine <=> 2-Phenylacetamide. L-Phenylalanine + Oxygen <=> 2-Phenylacetamide + CO2 (R00698, EC 1.11.1.21). Catalysed by catalase-peroxidase: katG (AL552_06550).
* L-Phenylalanine <=> L-Tyrosine. Tetrahydrobiopterin + L-Phenylalanine + Oxygen <=> Dihydrobiopterin + L-Tyrosine + H2O (R01795, EC 1.14.16.1). Catalysed by phenylalanine-4-hydroxylase: AL552_00560.
* 4-Coumaryl alcohol <=> p-Hydroxyphenyl lignin (R04007, EC 1.11.1.21). Catalysed by catalase-peroxidase: katG.
* Coniferyl alcohol <=> Guaiacyl lignin (R02596, EC 1.11.1.21). Catalysed by catalase-peroxidase: katG.
* Sinapyl alcohol <=> Syringyl lignin (R03919, EC 1.11.1.21). Catalysed by catalase-peroxidase: katG.
* Itaconate <=> Itaconyl-CoA. ATP + Itaconate + CoA <=> ADP + Orthophosphate + Itaconyl-CoA (R02404, EC 6.2.1.5). Catalysed by succinyl-CoA synthetase alpha subunit: AL552_12640; succinyl-CoA synthetase beta subunit: AL552_12635.
* Glycerone phosphate <=> Methylglyoxal. Glycerone phosphate <=> Methylglyoxal + Orthophosphate (R01016, EC 4.2.3.3). Catalysed by methylglyoxal synthase: AL552_06285.
* GTP <=> GMP. GTP + H2O <=> GMP + Diphosphate (R00426, EC 3.6.1.9). Catalysed by nucleoside triphosphate diphosphatase: AL552_21510.
* GTP <=> Guanosine 3'-diphosphate 5'-triphosphate. ATP + GTP <=> AMP + Guanosine 3'-diphosphate 5'-triphosphate (R00429, EC 2.7.6.5). Catalysed by GTP pyrophosphokinase: AL552_21515; GTP diphosphokinase / guanosine-3',5'-bis(diphosphate) 3'-diphosphatase: AL552_09070.
* Guanosine 3'-diphosphate 5'-triphosphate <=> Guanosine 3',5'-bis(diphosphate). Guanosine 3'-diphosphate 5'-triphosphate + H2O <=> Guanosine 3',5'-bis(diphosphate) + Orthophosphate (R03409, EC 3.6.1.11, 3.6.1.40). Catalysed by exopolyphosphatase / guanosine-5'-triphosphate,3'-diphosphate pyrophosphatase: ppx (AL552_11210), AL552_24080.
* Guanosine 3',5'-bis(diphosphate) <=> GDP. Guanosine 3',5'-bis(diphosphate) + H2O <=> GDP + Diphosphate (R00336, EC 3.1.7.2). Catalysed by GTP diphosphokinase / guanosine-3',5'-bis(diphosphate) 3'-diphosphatase: AL552_09070.
* GDP <=> GTP. GTP + Pyruvate <=> GDP + Phosphoenolpyruvate (R00430, EC 2.7.1.40). Catalysed by pyruvate kinase: pyk, AL552_10195.
* GTP <=> 3',5'-Cyclic GMP. GTP <=> 3',5'-Cyclic GMP + Diphosphate (R00434, EC 4.6.1.1). Catalysed by adenylate cyclase, class 1: AL552_23980.
* GMP <=> Guanosine. ATP + Guanosine <=> ADP + GMP (R01228, EC 2.7.1.73). Catalysed by inosine kinase: AL552_06875, AL552_13945.
* Guanine <=> GMP. GMP + Diphosphate <=> Guanine + 5-Phospho-alpha-D-ribose 1-diphosphate (R01229, EC 2.4.2.22, 2.4.2.8). Catalysed by hypoxanthine phosphoribosyltransferase: hpt (AL552_21215); xanthine phosphoribosyltransferase: AL552_11670.
* Xanthine <=> Xanthosine 5'-phosphate. Xanthosine 5'-phosphate + Diphosphate <=> Xanthine + 5-Phospho-alpha-D-ribose 1-diphosphate (R02142, EC 2.4.2.22, 2.4.2.8). Catalysed by hypoxanthine phosphoribosyltransferase: hpt; xanthine phosphoribosyltransferase: AL552_11670.
* Xanthosine 5'-phosphate <=> Xanthosine. Xanthosine 5'-phosphate + H2O <=> Xanthosine + Orthophosphate (R02719, EC 3.1.3.5). Catalysed by 5'-nucleotidase: AL552_06970; 5'/3'-nucleotidase: AL552_21475; 5'-nucleotidase / UDP-sugar diphosphatase: ushA.
* Xanthosine <=> Xanthine. Xanthosine + Orthophosphate <=> Xanthine + alpha-D-Ribose 1-phosphate (R02297, EC 2.4.2.1). Catalysed by purine-nucleoside phosphorylase: AL552_24980; purine-nucleoside phosphorylase: deoD; purine/pyrimidine-nucleoside phosphorylase: AL552_02940.
* dGTP <=> dGMP. dGTP + H2O <=> dGMP + Diphosphate (R01855, EC 3.6.1.-). Catalysed by XTP/dITP diphosphohydrolase: AL552_21810.
* dGTP <=> Deoxyguanosine. dGTP + H2O <=> Deoxyguanosine + Triphosphate (R01856, EC 3.1.5.1). Catalysed by dGTPase: AL552_13015.
* Deoxyguanosine <=> dGMP. dGMP + H2O <=> Deoxyguanosine + Orthophosphate (R01968, EC 3.1.3.5, 3.1.3.89). Catalysed by 5'-nucleotidase: AL552_06970; 5'/3'-nucleotidase: AL552_21475; 5'-deoxynucleotidase: AL552_13020; 5'-nucleotidase / UDP-sugar diphosphatase: ushA.
* Deoxyguanosine <=> Guanine. Deoxyguanosine + Orthophosphate <=> Guanine + 2-Deoxy-D-ribose 1-phosphate (R01969, EC 2.4.2.1). Catalysed by purine-nucleoside phosphorylase: AL552_24980; purine-nucleoside phosphorylase: deoD.
* GTP <=> dGTP. GTP + Formate <=> dGTP + CO2 + H2O (R11633, EC 1.1.98.6). Catalysed by ribonucleoside-triphosphate reductase (formate): AL552_07365.
* Dihydrofolate <=> Folate. Dihydrofolate + NAD+ <=> Folate + NADH + H+ (R02235, EC 1.5.1.3). Catalysed by dihydrofolate reductase: AL552_10080.
* Folate <=> Tetrahydrofolate. Tetrahydrofolate + 2 NAD+ <=> Folate + 2 NADH + 2 H+ (R00937, EC 1.5.1.3). Catalysed by dihydrofolate reductase: AL552_10080.
* Tetrahydrofolate <=> 10-Formyltetrahydrofolate. 10-Formyltetrahydrofolate + H2O <=> Formate + Tetrahydrofolate (R00944, EC 3.5.1.10). Catalysed by formyltetrahydrofolate deformylase: purU (AL552_12705).
* Folinic acid <=> 5,10-Methenyltetrahydrofolate. ATP + Folinic acid + H+ <=> ADP + Orthophosphate + 5,10-Methenyltetrahydrofolate (R02301, EC 6.3.3.2). Catalysed by 5-formyltetrahydrofolate cyclo-ligase: AL552_21660.
* Tetrahydrofolate <=> 10-Formyltetrahydrofolate. L-Methionyl-tRNA + 10-Formyltetrahydrofolate <=> Tetrahydrofolate + N-Formylmethionyl-tRNA (R03940, EC 2.1.2.9). Catalysed by methionyl-tRNA formyltransferase: AL552_05670, AL552_24705.
* Tetrahydrofolate <=> 5,10-Methenyltetrahydrofolate. 5'-Phosphoribosylglycinamide + 5,10-Methenyltetrahydrofolate + H2O <=> 5'-Phosphoribosyl-N-formylglycinamide + Tetrahydrofolate (R04326, EC 2.1.2.2). Catalysed by phosphoribosylglycinamide formyltransferase 1: AL552_20005.
* Folate <=> Tetrahydrofolate. Tetrahydrofolate + 2 NADP+ <=> Folate + 2 NADPH + 2 H+ (R00940, EC 1.5.1.3). Catalysed by dihydrofolate reductase: AL552_10080.
* Dihydrofolate <=> Folate. Dihydrofolate + NADP+ <=> Folate + NADPH + H+ (R02236, EC 1.5.1.3). Catalysed by dihydrofolate reductase: AL552_10080.
* L-Methionine <=> Methanethiol. O-Acetyl-L-homoserine + Methanethiol <=> L-Methionine + Acetate (R00651, EC 2.5.1.49). Catalysed by O-acetylhomoserine (thiol)-lyase: AL552_11475.
* Thiosulfate <=> Sulfite. Thiosulfate + Cyanide ion <=> Sulfite + Thiocyanate (R01931, EC 2.8.1.1). Catalysed by thiosulfate/3-mercaptopyruvate sulfurtransferase: AL552_05555; thiosulfate sulfurtransferase: AL552_23810; thiosulfate sulfurtransferase: AL552_01875.
* P1,P4-Bis(5'-adenosyl)tetraphosphate <=> ADP. P1,P4-Bis(5'-adenosyl)tetraphosphate + H2O <=> 2 ADP (R00125, EC 3.6.1.41). Catalysed by bis(5'-nucleosyl)-tetraphosphatase (symmetrical): AL552_10085.
* AMP <=> Adenine. AMP + H2O <=> Adenine + D-Ribose 5-phosphate (R00182, EC 3.2.2.4). Catalysed by pyrimidine/purine-5'-nucleotide nucleosidase: AL552_11790.
* Adenosine <=> Adenine. Adenosine + Orthophosphate <=> Adenine + alpha-D-Ribose 1-phosphate (R01561, EC 2.4.2.1). Catalysed by purine-nucleoside phosphorylase: AL552_24980; purine-nucleoside phosphorylase: deoD; purine-nucleoside/S-methyl-5'-thioadenosine phosphorylase / adenosine deaminase: AL552_11110; purine/pyrimidine-nucleoside phosphorylase: AL552_02940.
* AMP <=> Adenine. AMP + Diphosphate <=> Adenine + 5-Phospho-alpha-D-ribose 1-diphosphate (R00190, EC 2.4.2.7). Catalysed by adenine phosphoribosyltransferase: AL552_19475.
* ATP <=> AMP. ATP + H2O <=> AMP + Diphosphate (R00087, EC 3.6.1.9). Catalysed by nucleoside triphosphate diphosphatase: AL552_21510.
* ATP <=> 3',5'-Cyclic AMP. ATP <=> 3',5'-Cyclic AMP + Diphosphate (R00089, EC 4.6.1.1). Catalysed by adenylate cyclase, class 1: AL552_23980.
* 3',5'-Cyclic AMP <=> AMP. 3',5'-Cyclic AMP + H2O <=> AMP (R00191, EC 3.1.4.53). Catalysed by 3',5'-cyclic-AMP phosphodiesterase: AL552_10435.
* dATP <=> dADP. dATP + Pyruvate <=> dADP + Phosphoenolpyruvate (R01138, EC 2.7.1.40). Catalysed by pyruvate kinase: pyk, AL552_10195.
* dADP <=> dAMP. ATP + dAMP <=> ADP + dADP (R01547, EC 2.7.4.3). Catalysed by adenylate kinase: AL552_12500.
* dAMP <=> Deoxyadenosine. dAMP + H2O <=> Deoxyadenosine + Orthophosphate (R02088, EC 3.1.3.5, 3.1.3.89). Catalysed by 5'-nucleotidase: AL552_06970; 5'/3'-nucleotidase: AL552_21475; 5'-deoxynucleotidase: AL552_13020; 5'-nucleotidase / UDP-sugar diphosphatase: ushA.
* Deoxyadenosine <=> Deoxyinosine. Deoxyadenosine + H2O <=> Deoxyinosine + Ammonia (R02556, EC 3.5.4.4). Catalysed by adenosine deaminase: AL552_25230.
* Deoxyadenosine <=> Adenine. Deoxyadenosine + Orthophosphate <=> Adenine + 2-Deoxy-D-ribose 1-phosphate (R02557, EC 2.4.2.1). Catalysed by purine-nucleoside phosphorylase: AL552_24980; purine-nucleoside phosphorylase: deoD.
* ATP <=> dATP. ATP + Formate <=> dATP + CO2 + H2O (R11634, EC 1.1.98.6). Catalysed by ribonucleoside-triphosphate reductase (formate): AL552_07365.
* Dimethyl sulfide <=> Dimethyl sulfoxide. Dimethyl sulfide + Menaquinone + H2O <=> Dimethyl sulfoxide + Menaquinol (R09501, EC 1.8.5.3). Catalysed by anaerobic dimethyl sulfoxide reductase subunit A: AL552_23720; anaerobic dimethyl sulfoxide reductase subunit B: dmsB (AL552_23715); anaerobic dimethyl sulfoxide reductase subunit C: AL552_23710.
* L-Methionine <=> L-Methionine S-oxide. L-Methionine + Thioredoxin disulfide + H2O <=> L-Methionine S-oxide + Thioredoxin (R02025, EC 1.8.4.14). Catalysed by L-methionine (R)-S-oxide reductase: AL552_15810.
* Cob(I)yrinate a,c diamide <=> Adenosyl cobyrinate a,c diamide. Cob(I)yrinate a,c diamide + ATP <=> Adenosyl cobyrinate a,c diamide + Triphosphate (R05220, EC 2.5.1.17). Catalysed by cob(I)alamin adenosyltransferase: cobO.
* 1-(5'-Phosphoribosyl)-5-amino-4-imidazolecarboxamide <=> 5-Amino-4-imidazolecarboxyamide. 1-(5'-Phosphoribosyl)-5-amino-4-imidazolecarboxamide + Diphosphate <=> 5-Amino-4-imidazolecarboxyamide + 5-Phospho-alpha-D-ribose 1-diphosphate (R04378, EC 2.4.2.7). Catalysed by adenine phosphoribosyltransferase: AL552_19475.
* IMP <=> Inosine. ATP + Inosine <=> ADP + IMP (R01131, EC 2.7.1.73). Catalysed by inosine kinase: AL552_06875, AL552_13945.
* Hypoxanthine <=> Adenine. Adenine + H2O <=> Hypoxanthine + Ammonia (R01244, EC 3.5.4.2). Catalysed by adenine deaminase: AL552_05030.
* Hypoxanthine <=> Deoxyinosine. Deoxyinosine + Orthophosphate <=> Hypoxanthine + 2-Deoxy-D-ribose 1-phosphate (R02748, EC 2.4.2.1). Catalysed by purine-nucleoside phosphorylase: AL552_24980; purine-nucleoside phosphorylase: deoD.
* IMP <=> Hypoxanthine. IMP + Diphosphate <=> Hypoxanthine + 5-Phospho-alpha-D-ribose 1-diphosphate (R01132, EC 2.4.2.8). Catalysed by hypoxanthine phosphoribosyltransferase: hpt.
* IMP <=> GMP. IMP + Ammonia + NADP+ <=> GMP + NADPH + H+ (R01134, EC 1.7.1.7). Catalysed by GMP reductase: AL552_05635.
* Dimethylallyl diphosphate <=> tRNA containing 6-isopentenyladenosine. Dimethylallyl diphosphate + tRNA adenine <=> Diphosphate + tRNA containing 6-isopentenyladenosine (R01122, EC 2.5.1.75). Catalysed by tRNA dimethylallyltransferase: AL552_22920.
* 3-Methyl-2-oxobutanoic acid <=> L-Valine. L-Valine + Pyruvate <=> 3-Methyl-2-oxobutanoic acid + L-Alanine (R01215, EC 2.6.1.66). Catalysed by valine--pyruvate aminotransferase: AL552_24325; alanine-synthesizing transaminase: AL552_13025.
* 3-Methyl-2-oxobutanoic acid <=> [Dihydrolipoyllysine-residue (2-methylpropanoyl)transferase] S-(2-methylpropanoyl)dihydrolipoyllysine. 3-Methyl-2-oxobutanoic acid + Enzyme N6-(lipoyl)lysine <=> [Dihydrolipoyllysine-residue (2-methylpropanoyl)transferase] S-(2-methylpropanoyl)dihydrolipoyllysine + CO2 (R01701, EC 1.2.4.4). Catalysed by 2-oxoisovalerate dehydrogenase E1 component subunit alpha: pdhA; 2-oxoisovalerate dehydrogenase E1 component subunit beta: AL552_08070.
* 2-Oxobutanoate <=> Propanoyl-CoA. 2-Oxobutanoate + CoA <=> Propanoyl-CoA + Formate (R06987, EC 2.3.1.54). Catalysed by formate C-acetyltransferase: pflB.
* 2-Oxobutanoate <=> 2-(alpha-Hydroxypropyl)thiamine diphosphate. 2-Oxobutanoate + Thiamin diphosphate <=> 2-(alpha-Hydroxypropyl)thiamine diphosphate + CO2 (R10996, EC 1.2.4.4). Catalysed by 2-oxoisovalerate dehydrogenase E1 component subunit alpha: pdhA; 2-oxoisovalerate dehydrogenase E1 component subunit beta: AL552_08070.
* 2-(alpha-Hydroxypropyl)thiamine diphosphate <=> Enzyme N6-(S-propyldihydrolipoyl)lysine. 2-(alpha-Hydroxypropyl)thiamine diphosphate + Enzyme N6-(lipoyl)lysine <=> Enzyme N6-(S-propyldihydrolipoyl)lysine + Thiamin diphosphate (R10997, EC 1.2.4.4). Catalysed by 2-oxoisovalerate dehydrogenase E1 component subunit alpha: pdhA; 2-oxoisovalerate dehydrogenase E1 component subunit beta: AL552_08070.
* (S)-3-Methyl-2-oxopentanoic acid <=> [Dihydrolipoyllysine-residue (2-methylpropanoyl)transferase] S-(2-methylbutanoyl)dihydrolipoyllysine. (S)-3-Methyl-2-oxopentanoic acid + Enzyme N6-(lipoyl)lysine <=> [Dihydrolipoyllysine-residue (2-methylpropanoyl)transferase] S-(2-methylbutanoyl)dihydrolipoyllysine + CO2 (R04225, EC 1.2.4.4). Catalysed by 2-oxoisovalerate dehydrogenase E1 component subunit alpha: pdhA; 2-oxoisovalerate dehydrogenase E1 component subunit beta: AL552_08070.
* D-Fructose <=> D-Fructose 6-phosphate. ATP + D-Fructose <=> ADP + D-Fructose 6-phosphate (R00760, EC 2.7.1.4). Catalysed by fructokinase: AL552_04990.
* D-Fructose 1-phosphate <=> Glycerone phosphate. D-Fructose 1-phosphate <=> Glycerone phosphate + D-Glyceraldehyde (R02568, EC 4.1.2.13). Catalysed by fructose-bisphosphate aldolase, class II: AL552_21700.
* D-Fructose <=> D-Fructose 1-phosphate. Protein N(pi)-phospho-L-histidine + D-Fructose <=> Protein histidine + D-Fructose 1-phosphate (R03232, EC 2.7.1.202). Catalysed by fructose PTS system EIIA component: AL552_01795; fructose PTS system EIIB component: AL552_01445; fructose PTS system EIIBC or EIIC component: AL552_06765.
* alpha-D-Glucose <=> beta-D-Glucose (R01602, EC 5.1.3.3). Catalysed by aldose 1-epimerase: galM.
* alpha-D-Glucose 6-phosphate <=> alpha-D-Glucose. Protein N(pi)-phospho-L-histidine + D-Glucose <=> Protein histidine + alpha-D-Glucose 6-phosphate (R02738, EC 2.7.1.199). Catalysed by sugar PTS system EIIA component: AL552_12360; glucose PTS system EIICB or EIICBA component: AL552_03535, AL552_18855.
* CTP <=> CMP. CTP + H2O <=> CMP + Diphosphate (R00515, EC 3.6.1.9, 3.6.1.-). Catalysed by nucleoside triphosphate diphosphatase: AL552_21510; nucleoside triphosphate pyrophosphatase: AL552_22240.
* CMP <=> Cytosine. CMP + H2O <=> Cytosine + D-Ribose 5-phosphate (R00510, EC 3.2.2.10). Catalysed by pyrimidine/purine-5'-nucleotide nucleosidase: AL552_11790.
* CMP <=> Cytidine. CMP + H2O <=> Cytidine + Orthophosphate (R00511, EC 3.1.3.5, 3.1.3.-). Catalysed by 5'-nucleotidase: AL552_06970; 5'/3'-nucleotidase: AL552_21475; pyrimidine 5'-nucleotidase: AL552_02165; 5'-nucleotidase / UDP-sugar diphosphatase: ushA.
* Cytidine <=> Uridine. Cytidine + H2O <=> Uridine + Ammonia (R01878, EC 3.5.4.5). Catalysed by cytidine deaminase: AL552_14725, AL552_17480.
* Uracil <=> Cytosine. Cytosine + H2O <=> Uracil + Ammonia (R00974, EC 3.5.4.1). Catalysed by cytosine/creatinine deaminase: AL552_05160.
* Cytidine <=> Cytosine. Cytidine + Orthophosphate <=> Cytosine + alpha-D-Ribose 1-phosphate (R02296, EC 2.4.2.2). Catalysed by purine/pyrimidine-nucleoside phosphorylase: AL552_02940.
* CMP <=> Cytidine. ATP + Cytidine <=> ADP + CMP (R00513, EC 2.7.1.48). Catalysed by uridine kinase: AL552_18965.
* CMP <=> Cytidine. UTP + Cytidine <=> UDP + CMP (R00516). Catalysed by uridine kinase: AL552_18965.
* CMP <=> Cytidine. GTP + Cytidine <=> GDP + CMP (R00517, EC 2.7.1.48). Catalysed by uridine kinase: AL552_18965.
* CMP <=> Cytidine. dATP + Cytidine <=> dADP + CMP (R01548). Catalysed by uridine kinase: AL552_18965.
* CMP <=> Cytidine. dGTP + Cytidine <=> dGDP + CMP (R02091). Catalysed by uridine kinase: AL552_18965.
* CMP <=> Cytidine. dCTP + Cytidine <=> dCDP + CMP (R02371). Catalysed by uridine kinase: AL552_18965.
* CMP <=> Cytidine. dUTP + Cytidine <=> dUDP + CMP (R02372). Catalysed by uridine kinase: AL552_18965.
* CDP <=> CMP. ATP + CMP <=> ADP + CDP (R00512, EC 2.7.4.25). Catalysed by CMP/dCMP kinase: AL552_18785.
* dUDP <=> dUMP. ATP + dUMP <=> ADP + dUDP (R02098, EC 2.7.4.9). Catalysed by dTMP kinase: AL552_18870.
* dUMP <=> dCMP. dCMP + H2O <=> dUMP + Ammonia (R01663, EC 3.5.4.12). Catalysed by dCMP deaminase: AL552_05465.
* dUTP <=> UTP. UTP + Formate <=> dUTP + CO2 + H2O (R11635, EC 1.1.98.6). Catalysed by ribonucleoside-triphosphate reductase (formate): AL552_07365.
* CTP <=> dCTP. CTP + Formate <=> dCTP + CO2 + H2O (R11636, EC 1.1.98.6). Catalysed by ribonucleoside-triphosphate reductase (formate): AL552_07365.
* Glutaconyl-1-CoA <=> Crotonoyl-CoA. Glutaconyl-1-CoA <=> Crotonoyl-CoA + CO2 (R03028, EC 1.3.8.6, 7.2.4.5). Catalysed by carboxybiotin decarboxylase: AL552_21355.
* L-Serine <=> D-Serine (R00589, EC 5.1.1.10). Catalysed by amino-acid racemase: AL552_07410; amino-acid racemase: alr.
* D-Serine <=> Pyruvate. D-Serine <=> Pyruvate + Ammonia (R00221, EC 4.3.1.18). Catalysed by D-serine dehydratase: AL552_14485.
* L-Serine <=> Dehydroalanine. L-Serine <=> Dehydroalanine + H2O (R00590, EC 4.3.1.17). Catalysed by L-serine dehydratase: AL552_02005, AL552_03690, AL552_18110.
* L-Serine <=> 5,10-Methylenetetrahydromethanopterin. L-Serine + 5,6,7,8-Tetrahydromethanopterin <=> 5,10-Methylenetetrahydromethanopterin + Glycine + H2O (R09099, EC 2.1.2.1). Catalysed by glycine hydroxymethyltransferase: glyA.
* Chitin <=> N-Acetyl-D-glucosamine. Chitin + H2O <=> N-Acetyl-D-glucosamine + Chitin (R01206, EC 3.2.1.14). Catalysed by chitinase: AL552_02950, AL552_20310.
* Chitin <=> Chitobiose. Chitin + H2O <=> Chitobiose + Chitin (R02334, EC 3.2.1.14). Catalysed by chitinase: AL552_02950, AL552_20310.
* Chitobiose <=> N-Acetyl-D-glucosamine. Chitobiose + H2O <=> 2 N-Acetyl-D-glucosamine (R00022, EC 3.2.1.52). Catalysed by beta-N-acetylhexosaminidase: AL552_11040; hexosaminidase: AL552_12180, AL552_21085.
* Chitobiose <=> N-Acetyl-alpha-D-glucosamine 1-phosphate. Chitobiose + Orthophosphate <=> N-Acetyl-D-glucosamine + N-Acetyl-alpha-D-glucosamine 1-phosphate (R09942, EC 2.4.1.280). Catalysed by N,N'-diacetylchitobiose phosphorylase: AL552_21090.
* Uroporphyrinogen I <=> Coproporphyrinogen I. Uroporphyrinogen I <=> Coproporphyrinogen I + 4 CO2 (R04972, EC 4.1.1.37). Catalysed by uroporphyrinogen decarboxylase: AL552_23435.
* Heme <=> Heme O. Heme + H2O + trans,trans-Farnesyl diphosphate <=> Heme O + Diphosphate (R07411, EC 2.5.1.141). Catalysed by heme o synthase: AL552_00035, AL552_00690.
* Heme O <=> Heme A. Heme O + H2O + 2 Acceptor <=> Heme A + 2 Reduced acceptor (R07412, EC 1.17.99.9). Catalysed by heme a synthase: AL552_00695.
* L-Proline <=> 1-Pyrroline-2-carboxylate. L-Proline + NAD+ <=> 1-Pyrroline-2-carboxylate + NADH + H+ (R01246, EC 1.5.1.49). Catalysed by 1-pyrroline-2-carboxylate reductase [NAD(P)H]: AL552_14870.
* L-Proline <=> 1-Pyrroline-2-carboxylate. L-Proline + NADP+ <=> 1-Pyrroline-2-carboxylate + NADPH + H+ (R01249, EC 1.5.1.49). Catalysed by 1-pyrroline-2-carboxylate reductase [NAD(P)H]: AL552_14870.
* Hydroxyproline <=> L-1-Pyrroline-3-hydroxy-5-carboxylate. Hydroxyproline + NAD+ <=> L-1-Pyrroline-3-hydroxy-5-carboxylate + NADH + H+ (R03291, EC 1.5.1.2). Catalysed by pyrroline-5-carboxylate reductase: AL552_21790.
* Hydroxyproline <=> L-1-Pyrroline-3-hydroxy-5-carboxylate. Hydroxyproline + NADP+ <=> L-1-Pyrroline-3-hydroxy-5-carboxylate + NADPH + H+ (R03293, EC 1.5.1.2). Catalysed by pyrroline-5-carboxylate reductase: AL552_21790.
* alpha-D-Ribose 1-phosphate <=> D-Ribose 5-phosphate (R01057, EC 5.4.2.2, 5.4.2.7). Catalysed by phosphoglucomutase: AL552_12585; phosphopentomutase: AL552_20805.
* UMP <=> UTP. UTP + H2O <=> UMP + Diphosphate (R00662, EC 3.6.1.9, 3.6.1.-). Catalysed by nucleoside triphosphate diphosphatase: AL552_21510; nucleoside triphosphate pyrophosphatase: AL552_22240; UTP pyrophosphatase: AL552_14820.
* UMP <=> Uridine. UMP + H2O <=> Uridine + Orthophosphate (R00963, EC 3.1.3.5, 3.1.3.-). Catalysed by 5'-nucleotidase: AL552_06970; 5'/3'-nucleotidase: AL552_21475; pyrimidine 5'-nucleotidase: AL552_02165; 5'-nucleotidase / UDP-sugar diphosphatase: ushA.
* UMP <=> Uracil. UMP + Diphosphate <=> Uracil + 5-Phospho-alpha-D-ribose 1-diphosphate (R00966, EC 2.4.2.9). Catalysed by uracil phosphoribosyltransferase: upp (AL552_19995).
* UMP <=> Uridine. UTP + Uridine <=> UDP + UMP (R00967). Catalysed by uridine kinase: AL552_18965.
* UMP <=> Uridine. GTP + Uridine <=> GDP + UMP (R00968, EC 2.7.1.48). Catalysed by uridine kinase: AL552_18965.
* UMP <=> Uridine. ITP + Uridine <=> IDP + UMP (R00970). Catalysed by uridine kinase: AL552_18965.
* UMP <=> Uridine. dGTP + Uridine <=> dGDP + UMP (R01880). Catalysed by uridine kinase: AL552_18965.
* UMP <=> Uridine. dTTP + Uridine <=> dTDP + UMP (R02097). Catalysed by uridine kinase: AL552_18965.
* UMP <=> Uridine. dCTP + Uridine <=> dCDP + UMP (R02327). Catalysed by uridine kinase: AL552_18965.
* UMP <=> Uridine. dUTP + Uridine <=> dUDP + UMP (R02332). Catalysed by uridine kinase: AL552_18965.
* UMP <=> Uracil. UMP + H2O <=> Uracil + D-Ribose 5-phosphate (R12955, EC 3.2.2.10). Catalysed by pyrimidine/purine-5'-nucleotide nucleosidase: AL552_11790.
* Riboflavin <=> FMN. FMN + H2O <=> Riboflavin + Orthophosphate (R00548, EC 3.1.3.102). Catalysed by FMN hydrolase / 5-amino-6-(5-phospho-D-ribitylamino)uracil phosphatase: AL552_23945.
* Thiamin diphosphate <=> Thiamin monophosphate. Thiamin diphosphate + H2O <=> Thiamin monophosphate + Orthophosphate (R00615, EC 3.6.1.-). Catalysed by ribosome biogenesis GTPase / thiamine phosphate phosphatase: rsgA, AL552_23015.
* Thiamin diphosphate <=> Thiamin triphosphate. Thiamin diphosphate + ADP <=> Thiamin triphosphate + AMP (R11319, EC 2.7.4.3). Catalysed by adenylate kinase: AL552_12500.
* Inositol 1-phosphate <=> myo-Inositol. Inositol 1-phosphate + H2O <=> myo-Inositol + Orthophosphate (R01185, EC 3.1.3.25). Catalysed by myo-inositol-1(or 4)-monophosphatase: AL552_11315.
* Menaquinone <=> Menaquinol. Menaquinone + H+ + NADH <=> Menaquinol + NAD+ (R02964, EC 1.6.5.2). Catalysed by NAD(P)H dehydrogenase (quinone): AL552_03260, AL552_19975.
* 2-Polyprenyl-6-methoxyphenol <=> 2-Polyprenyl-6-methoxy-1,4-benzoquinone. 2-Polyprenyl-6-methoxyphenol + Oxygen <=> 2-Polyprenyl-6-methoxy-1,4-benzoquinone + H2O (R08773, EC 1.14.13.-). Catalysed by 2-octaprenyl-6-methoxyphenol hydroxylase: AL552_21635.
* 2-Polyprenyl-6-methoxy-1,4-benzoquinone <=> 2-Polyprenyl-3-methyl-6-methoxy-1,4-benzoquinone. 2-Polyprenyl-6-methoxy-1,4-benzoquinone + S-Adenosyl-L-methionine <=> 2-Polyprenyl-3-methyl-6-methoxy-1,4-benzoquinone + S-Adenosyl-L-homocysteine (R08774). Catalysed by demethylmenaquinone methyltransferase / 2-methoxy-6-polyprenyl-1,4-benzoquinol methylase: AL552_25125.
* 2-Polyprenyl-3-methyl-6-methoxy-1,4-benzoquinone <=> 2-Polyprenyl-3-methyl-5-hydroxy-6-methoxy-1,4-benzoquinone. 2-Polyprenyl-3-methyl-6-methoxy-1,4-benzoquinone + Reduced acceptor + Oxygen <=> 2-Polyprenyl-3-methyl-5-hydroxy-6-methoxy-1,4-benzoquinone + Acceptor + H2O (R08775, EC 1.14.13.-). Catalysed by 3-demethoxyubiquinol 3-hydroxylase: ubiF.
* Links Ubiquinol and Ubiquinone. 2 Ubiquinol + Oxygen + 4 H+ <=> 2 Ubiquinone + 2 H2O + 4 H+ (R11325, EC 7.1.1.7). Catalysed by cytochrome bd ubiquinol oxidase subunit I: AL552_02300, AL552_05935, AL552_13640; cytochrome bd ubiquinol oxidase subunit II: cydB (AL552_02305), cydB (AL552_05930), cydB (AL552_13645).
* Links Ubiquinol and Ubiquinone. 2 Ubiquinol + Oxygen + 8 H+ <=> 2 Ubiquinone + 2 H2O + 8 H+ (R11335, EC 7.1.1.3). Catalysed by cytochrome o ubiquinol oxidase subunit II: cyoA (AL552_00055); cytochrome o ubiquinol oxidase subunit I: cyoB (AL552_00050).
* L-Aspartate 4-semialdehyde <=> Carboxynorspermidine. 1,3-Diaminopropane + L-Aspartate 4-semialdehyde + NADPH + H+ <=> Carboxynorspermidine + H2O + NADP+ (R09080, EC 1.5.1.43). Catalysed by carboxynorspermidine synthase: AL552_18365.
* Carboxynorspermidine <=> Norspermidine. Carboxynorspermidine <=> Norspermidine + CO2 (R09082, EC 4.1.1.96). Catalysed by carboxynorspermidine decarboxylase: nspC (AL552_18360).
* meso-2,6-Diaminoheptanedioate <=> UDP-N-acetylmuramoyl-L-alanyl-gamma-D-glutamyl-meso-2,6-diaminopimelate. ATP + UDP-N-acetylmuramoyl-L-alanyl-D-glutamate + meso-2,6-Diaminoheptanedioate <=> ADP + Orthophosphate + UDP-N-acetylmuramoyl-L-alanyl-gamma-D-glutamyl-meso-2,6-diaminopimelate (R02788, EC 6.3.2.13). Catalysed by UDP-N-acetylmuramoyl-L-alanyl-D-glutamate--2,6-diaminopimelate ligase: AL552_10570.
* UDP-N-acetylmuramoyl-L-alanyl-gamma-D-glutamyl-meso-2,6-diaminopimelate <=> UDP-N-acetylmuramoyl-L-alanyl-D-glutamyl-6-carboxy-L-lysyl-D-alanyl-D-alanine. ATP + UDP-N-acetylmuramoyl-L-alanyl-gamma-D-glutamyl-meso-2,6-diaminopimelate + D-Alanyl-D-alanine <=> ADP + Orthophosphate + UDP-N-acetylmuramoyl-L-alanyl-D-glutamyl-6-carboxy-L-lysyl-D-alanyl-D-alanine (R04617, EC 6.3.2.10). Catalysed by UDP-N-acetylmuramoyl-tripeptide--D-alanyl-D-alanine ligase: murF (AL552_10575).
* UDP-N-acetylmuramoyl-L-alanyl-D-glutamyl-6-carboxy-L-lysyl-D-alanyl-D-alanine <=> Undecaprenyl-diphospho-N-acetylmuramoyl-L-alanyl-D-glutamyl-meso-2,6-diaminopimeloyl-D-alanyl-D-alanine. UDP-N-acetylmuramoyl-L-alanyl-D-glutamyl-6-carboxy-L-lysyl-D-alanyl-D-alanine + di-trans,poly-cis-Undecaprenyl phosphate <=> UMP + Undecaprenyl-diphospho-N-acetylmuramoyl-L-alanyl-D-glutamyl-meso-2,6-diaminopimeloyl-D-alanyl-D-alanine (R05630, EC 2.7.8.13). Catalysed by phospho-N-acetylmuramoyl-pentapeptide-transferase: AL552_10580.
